ModelinRefCondition_ahcys (SystemsBioinformatics/cbmpy): genome-scale metabolic model of an organism or community that the file does not name
File ModelinRefCondition_ahcys.xml in the GitHub repository SystemsBioinformatics/cbmpy.
Model "FAMESynFBAModel_5a03c09ddb57799ed03435916b9114e0" (cbmpy_fbc_model) generated with CBMPy (0.7.3.346) on Sun, 14 Aug 2016 00:00:39.

The model has 905 reactions, 817 metabolites and 0 genes. Metabolites by compartment: cytosol 696, periplasm 59, extracellular space 52, thylakoid lumen 10.
The model file names no subsystems; reactions are grouped by the subsystem or pathway that their identifiers have in BiGG, VMH, KEGG or MetaCyc, so a group may be only a fragment of its pathway.

Subsystems (reactions, genes):
- Cell Envelope Biosynthesis: 70, 0
- Cofactor and Prosthetic Group Biosynthesis: 67, 0
- Exchange and demand reactions: 61, 0
- Reactions with no subsystem: 47, 0
- Transport, Outer Membrane Porin: 44, 0
- Nucleotide Salvage Pathway: 40, 0
- Transport: 35, 0
- Arginine and proline metabolism: 34, 0
- Fatty acid biosynthesis: 30, 0
- Glycerophospholipid metabolism: 24, 0
- Transport, Inner Membrane: 23, 0
- Galactolipids metabolism: 23, 0
- Glycolysis / Gluconeogenesis: 22, 0
- Alternate Carbon Metabolism: 19, 0
- Tyrosine, Tryptophan, and Phenylalanine Metabolism: 19, 0
- tRNA charging: 19, 0
- Porphyrin and chlorophyll metabolism: 19, 0
- Purine and Pyrimidine Biosynthesis: 17, 0
- Oxidative Phosphorylation: 16, 0
- Valine, leucine, and isoleucine metabolism: 14, 0
- Carotenoid biosynthesis: 13, 0
- Pentose phosphate pathway: 12, 0
- Folate Metabolism: 12, 0
- Photosynthesis: 11, 0
- Inorganic Ion Transport and Metabolism: 11, 0
- Sulfolipid Biosynthesis: 10, 0
- Histidine metabolism: 10, 0
- Threonine and Lysine Metabolism: 10, 0
- Citric Acid Cycle: 7, 0
- Ubiquinone and other pterpenoids biosynthesis: 7, 0
- Alanine and Aspartate Metabolism: 6, 0
- Cysteine Metabolism: 6, 0
- Glutamate metabolism: 6, 0
- Lipopolysaccharide Biosynthesis / Recycling: 5, 0
- Pyruvate metabolism: 5, 0
- Glyoxylate and dicarboxylate metabolism: 5, 0
- Nitrogen metabolism: 5, 0
- Methionine Metabolism: 5, 0
- Vitamins and Cofactor Biosynthesis: 4, 0
- Riboflavin metabolism: 3, 0
- Starch and sucrose metabolism: 3, 0
- Fructose and mannose metabolism: 3, 0
- Terpenoid backbone biosynthesis: 3, 0
- Methylglyoxal Metabolism: 3, 0
- Anaplerotic Reactions: 3, 0
- Membrane Lipid Metabolism: 3, 0
- Peptidoglycan biosynthesis: 2, 0
- Vitamin B6 metabolism: 2, 0
- Butanoate metabolism: 2, 0
- Glyoxylate Metabolism: 2, 0
- Cofactor biosynthesis: Vitamin B12: 2, 0
- Heme Degradation: 2, 0
- PHB byosynthesis: 2, 0
- Nucleotides: 2, 0
- cyanophycin metabolism: 2, 0
- Central Metabolism: 2, 0
- Steroid biosynthesis: 2, 0
- Purine metabolism: 2, 0
- NAD Metabolism: 2, 0
- Pyrimidine metabolism: 2, 0
- Gluconeogenesis: 2, 0
- Glycine, serine, alanine, and threonine metabolism: 2, 0
- Polyprenyl Metabolism: 2, 0
- Glycogen and sucrose metabolism: 2, 0
- Tyrosine metabolism: 2, 0
- Folate biosynthesis: 2, 0
- Galactose metabolism: 2, 0
- Glutathione metabolism: 2, 0
- Glycine and Serine Metabolism: 2, 0
- Purine synthesis: 2, 0
- Transport: Thylakoid Membrane: 2, 0
- Nucleotide Metabolism: 1, 0
- Tetrahydrobiopterin: 1, 0
- ROS Detoxification: 1, 0
- Respiration: 1, 0
- Carbon fixation: 1, 0
- TCA cycle: 1, 0
- Amino Acid Metabolism: 1, 0
- Sulfur Cysteine and methionine metabolism: 1, 0
- Sterol Metabolism: 1, 0
- beta-Alanine metabolism: 1, 0
- Pyridoxine Metabolism: 1, 0
- Hydrogen production: 1, 0
- Phenylalanine metabolism: 1, 0
- Transport, Outer Membrane: 1, 0
- Cholesterol metabolism: 1, 0
- Thiamin Biosynthesis: 1, 0
- Thiamine metabolism: 1, 0
- CoA Biosynthesis: 1, 0
- Transport, extracellular: 1, 0
- Urea cycle/amino group metabolism: 1, 0
- Calvin cycle/Pentose phosphate pathway: 1, 0
- Biomass and maintenance functions: 1, 0
- IMP Biosynthesis: 1, 0
- Transport, ABC system: 1, 0
- Vitamin B12 metabolism: 1, 0
- COA SYNTHESIS: 1, 0
- Tryptophan metabolism: 1, 0
- Peptidoglycan Metabolism: 1, 0
- Cofactor and Prosthetic Group Biosynthesis, Porphyrin and Chlorophyll Metabolism: 1, 0
- Heme synthesis: 1, 0
- Inositol phosphate metabolism: 1, 0
- Terpenoid Biosynthesis: 1, 0
- Phenylalanine, tyrosine and tryptophan biosynthesis: 1, 0
- Glycerolipid metabolism: 1, 0
- Phylloquinone biosynthesis: 1, 0
- Glycine, serine and threonine metabolism: 1, 0
- Methionine and cysteine metabolism: 1, 0
- UREA CYCLE: 1, 0
- Photorespiration/Glyoxylate Degredation: 1, 0
- Aminosugar metabolism: 1, 0
- Carbohydrate Metabolism: 1, 0

Biomass reaction BiomassLipid: 0.13211 Digalactosyl-diacylglycerol(n-C16) + 0.009757 Digalactosyl-diacylglycerol(n-C16_1) + 0.00226 Digalactosyl-diacylglycerol(n-C18_0) + 0.002953 Digalactosyl-diacylglycerol(n-C18_1) + 0.002953 Digalactosyl-diacylglycerol(n-C18_1) + 0.033727 Digalactosyl-diacylglycerol(n-C18_2) + 0.073361 Digalactosyl-diacylglycerol(n-C18_3) + 0.000963 Digalactosyl-diacylglycerol(n-C18_3) + 0.00398 Digalactosyl-diacylglycerol(n-C18_4) + 0.192938 1,2-Diacyl-3-beta-D-galactosyl-sn-glycerol (n-C16) + 0.01123 1,2-Diacyl-3-beta-D-galactosyl-sn-glycerol (n-C16_1) + 0.000497 1,2-Diacyl-3-beta-D-galactosyl-sn-glycerol (n-C18_0) + 0.004602 1,2-Diacyl-3-beta-D-galactosyl-sn-glycerol (n-C18_1) + 0.004602 1,2-Diacyl-3-beta-D-galactosyl-sn-glycerol (n-C18_1) + 0.061434 1,2-Diacyl-3-beta-D-galactosyl-sn-glycerol (n-C18_2) + 0.091587 1,2-Diacyl-3-beta-D-galactosyl-sn-glycerol (n-C18_3) + 0.00046 1,2-Diacyl-3-beta-D-galactosyl-sn-glycerol (n-C18_3) + 0.002761 1,2-Diacyl-3-beta-D-galactosyl-sn-glycerol (n-C18_4) + 0.05087 Phosphatidylglycerol (dihexadecanoyl, n-C16_0) + 0.000867 Phosphatidylglycerol (dihexadec-9-enoyl, n-C16_1) + 0.001744 Phosphatidylglycerol (dioctadecanoyl, n-C18_0) + 0.003246 Phosphatidylglycerol (dioctadec-9-enoyl, n-C18_1) + 0.003246 Phosphatidylglycerol (dioctadec-enoyl, n-C18_1) + 0.032967 Phosphatidylglycerol (dioctadec-9-12-dienoyl, n-C18_2) + 6e-06 Phosphatidylglycerol (dioctadec-6-9-12-trienoyl, n-C18_3) + 0.008236 Phosphatidylglycerol (dioctadec-9-12-15-trienoyl, n-C18_3) + 6e-06 Phosphatidylglycerol (dioctadec-6-9-12-15-tetraenoyl, n-C18_4) + 0.151958 Sulfoquinovosyldiacylglycerol (n-C16_0) + 0.017555 Sulfoquinovosyldiacylglycerol (n-C16_1) + 0.003336 Sulfoquinovosyldiacylglycerol (n-C18_0) + 0.01952 Sulfoquinovosyldiacylglycerol (n-C18_1) + 0.01952 Sulfoquinovosyldiacylglycerol (n-C18_1) + 0.051887 Sulfoquinovosyldiacylglycerol (n-C18_2) + 0.001606 Sulfoquinovosyldiacylglycerol (n-C18_3) + 0.002224 Sulfoquinovosyldiacylglycerol (n-C18_3) + 6e-06 Sulfoquinovosyldiacylglycerol (n-C18_4) => Biomass Lipid

Biomass reaction BiomassProtein: 0.0849442 L-Alanine + 0.050423 L-Arginine + 0.0405602 L-Asparagine + 0.050323 L-Aspartate + 0.00996374 L-Cysteine + 0.0556556 L-Glutamine + 0.0605881 L-Glutamate + 0.0738726 Glycine + 0.018619 L-Histidine + 0.0628011 L-Isoleucine + 0.114131 L-Leucine + 0.0418688 L-Lysine + 0.0196255 L-Methionine + 0.040158 L-Phenylalanine + 0.0513274 L-Proline + 0.0580707 L-Serine + 0.0549512 L-Threonine + 0.0154991 L-Tryptophan + 0.0291865 L-Tyrosine + 0.0674315 L-Valine + 4.32 ATP + 4.32 H2O => 4.32 ADP + 4.32 Phosphate + 4.32 H+ + Biomass Protein